A KEGG organism pathway
Organism: Leclercia sp. W17 (Prokaryotes > Bacteria > Enterobacteria > Leclercia)
The steps and any description are KEGG's general ones. This genome's genes are matched to them by orthology.

[Reaction sequence 1]
Step 1: Pyruvate => (S)-2-Acetolactate. (S)-2-Acetolactate + CO2 <=> 2 Pyruvate (R00226, EC 2.2.1.6). Catalysed by acetolactate synthase I/II/III large subunit: DVA44_00150, DVA44_04060, DVA44_20215, DVA44_22915; acetolactate synthase I/III small subunit: DVA44_00155, DVA44_20210; acetolactate synthase II small subunit: DVA44_22910.
Step 2: (S)-2-Acetolactate <=> 3-Hydroxy-3-methyl-2-oxobutanoic acid (R05071, EC 1.1.1.86). Catalysed by ketol-acid reductoisomerase: DVA44_22885.
Step 3: 3-Hydroxy-3-methyl-2-oxobutanoic acid => (R)-2,3-Dihydroxy-3-methylbutanoate. (R)-2,3-Dihydroxy-3-methylbutanoate + NADP+ <=> 3-Hydroxy-3-methyl-2-oxobutanoic acid + NADPH + H+ (R04440, EC 1.1.1.86). Catalysed by ketol-acid reductoisomerase: DVA44_22885.
- Alternative to steps 2-3: (S)-2-Acetolactate => (R)-2,3-Dihydroxy-3-methylbutanoate. (R)-2,3-Dihydroxy-3-methylbutanoate + NADP+ <=> (S)-2-Acetolactate + NADPH + H+ (R04439, EC 1.1.1.86). Catalysed by ketol-acid reductoisomerase: DVA44_22885.
Step 4: (R)-2,3-Dihydroxy-3-methylbutanoate => 3-Methyl-2-oxobutanoic acid. (R)-2,3-Dihydroxy-3-methylbutanoate <=> 3-Methyl-2-oxobutanoic acid + H2O (R04441, EC 4.2.1.9). Catalysed by dihydroxy-acid dehydratase: DVA44_22900.
Step 5: 3-Methyl-2-oxobutanoic acid <=> L-Valine. L-Valine + 2-Oxoglutarate <=> 3-Methyl-2-oxobutanoic acid + L-Glutamate (R01214, EC 2.6.1.42). Catalysed by branched-chain amino acid aminotransferase: ilvE (DVA44_22905).
Step 6: New starting compound: 2-Oxobutanoate => (S)-2-Aceto-2-hydroxybutanoate. Pyruvate + 2-Oxobutanoate <=> (S)-2-Aceto-2-hydroxybutanoate + CO2 (R08648, EC 2.2.1.6). Catalysed by acetolactate synthase I/II/III large subunit: DVA44_00150, DVA44_04060, DVA44_20215, DVA44_22915; acetolactate synthase I/III small subunit: DVA44_00155, DVA44_20210; acetolactate synthase II small subunit: DVA44_22910.
Step 7: (S)-2-Aceto-2-hydroxybutanoate <=> (R)-3-Hydroxy-3-methyl-2-oxopentanoate (R05069, EC 1.1.1.86). Catalysed by ketol-acid reductoisomerase: DVA44_22885.
Step 8: (R)-3-Hydroxy-3-methyl-2-oxopentanoate => (R)-2,3-Dihydroxy-3-methylpentanoate. (R)-2,3-Dihydroxy-3-methylpentanoate + NADP+ <=> (R)-3-Hydroxy-3-methyl-2-oxopentanoate + NADPH + H+ (R05068, EC 1.1.1.86). Catalysed by ketol-acid reductoisomerase: DVA44_22885.
Step 9: (R)-2,3-Dihydroxy-3-methylpentanoate => (S)-3-Methyl-2-oxopentanoic acid. (R)-2,3-Dihydroxy-3-methylpentanoate <=> (S)-3-Methyl-2-oxopentanoic acid + H2O (R05070, EC 4.2.1.9). Catalysed by dihydroxy-acid dehydratase: DVA44_22900.
Step 10: (S)-3-Methyl-2-oxopentanoic acid <=> L-Isoleucine. L-Isoleucine + 2-Oxoglutarate <=> (S)-3-Methyl-2-oxopentanoic acid + L-Glutamate (R02199, EC 2.6.1.42). Catalysed by branched-chain amino acid aminotransferase: ilvE.

[Reaction sequence 2]
Step 1: Oxaloacetate + Acetyl-CoA => Citrate. Citrate + CoA <=> Acetyl-CoA + H2O + Oxaloacetate (R00351, EC 2.3.3.1). Catalysed by citrate synthase: DVA44_17245.
Step 2: Citrate => Isocitrate. Citrate <=> cis-Aconitate + H2O (R01325, EC 4.2.1.3). Catalysed by aconitate hydratase 2 / 2-methylisocitrate dehydratase: acnB (DVA44_20000); aconitate hydratase A / 2-methylisocitrate dehydratase: acnA (DVA44_10450). Then: Isocitrate <=> cis-Aconitate + H2O (R01900, EC 4.2.1.3). Catalysed by aconitate hydratase 2 / 2-methylisocitrate dehydratase: acnB; aconitate hydratase A / 2-methylisocitrate dehydratase: acnA. Alternatively: Citrate <=> Isocitrate (R01324, EC 4.2.1.3). Catalysed by aconitate hydratase 2 / 2-methylisocitrate dehydratase: acnB; aconitate hydratase A / 2-methylisocitrate dehydratase: acnA.
Step 3: Isocitrate => 2-Oxoglutarate. Isocitrate + NADP+ <=> Oxalosuccinate + NADPH + H+ (R01899, EC 1.1.1.42). Catalysed by isocitrate dehydrogenase: DVA44_14765. Then: Oxalosuccinate <=> 2-Oxoglutarate + CO2 (R00268, EC 1.1.1.42). Catalysed by isocitrate dehydrogenase: DVA44_14765. Alternatively: Isocitrate + NADP+ <=> 2-Oxoglutarate + CO2 + NADPH + H+ (R00267, EC 1.1.1.42). Catalysed by isocitrate dehydrogenase: DVA44_14765.

[Reaction sequence 3]
Step 1: L-Glutamate => N-Acetyl-L-glutamate. Acetyl-CoA + L-Glutamate <=> CoA + N-Acetyl-L-glutamate (R00259, EC 2.3.1.1). Catalysed by amino-acid N-acetyltransferase: DVA44_04590.
Step 2: N-Acetyl-L-glutamate => N-Acetyl-L-glutamate 5-phosphate. ATP + N-Acetyl-L-glutamate <=> ADP + N-Acetyl-L-glutamate 5-phosphate (R02649, EC 2.7.2.8). Catalysed by acetylglutamate kinase: argB (DVA44_23015).
Step 3: N-Acetyl-L-glutamate 5-phosphate => N-Acetyl-L-glutamate 5-semialdehyde. N-Acetyl-L-glutamate 5-semialdehyde + Orthophosphate + NADP+ <=> N-Acetyl-L-glutamate 5-phosphate + NADPH + H+ (R03443, EC 1.2.1.38). Catalysed by N-acetyl-gamma-glutamyl-phosphate reductase: DVA44_23020.
Step 4: N-Acetyl-L-glutamate 5-semialdehyde => N-Acetylornithine. N-Acetylornithine + 2-Oxoglutarate <=> N-Acetyl-L-glutamate 5-semialdehyde + L-Glutamate (R02283, EC 2.6.1.11). Catalysed by acetylornithine/N-succinyldiaminopimelate aminotransferase: DVA44_01860.
Step 5: N-Acetylornithine => L-Ornithine. N-Acetylornithine + H2O <=> Acetate + L-Ornithine (R00669, EC 3.5.1.16). Catalysed by acetylornithine deacetylase: DVA44_23025.

[Reaction sequence 4]
Step 1: 3-Methyl-2-oxobutanoic acid + Acetyl-CoA => alpha-Isopropylmalate. alpha-Isopropylmalate + CoA <=> Acetyl-CoA + 3-Methyl-2-oxobutanoic acid + H2O (R01213, EC 2.3.3.13). Catalysed by 2-isopropylmalate synthase: leuA (DVA44_15515), DVA44_20230.
Step 2: alpha-Isopropylmalate => (2R,3S)-3-Isopropylmalate. alpha-Isopropylmalate <=> 2-Isopropylmaleate + H2O (R03968, EC 4.2.1.33). Catalysed by 3-isopropylmalate/(R)-2-methylmalate dehydratase large subunit: leuC (DVA44_20240); 3-isopropylmalate/(R)-2-methylmalate dehydratase small subunit: leuD (DVA44_20245). Then: (2R,3S)-3-Isopropylmalate <=> 2-Isopropylmaleate + H2O (R04001, EC 4.2.1.33). Catalysed by 3-isopropylmalate/(R)-2-methylmalate dehydratase large subunit: leuC; 3-isopropylmalate/(R)-2-methylmalate dehydratase small subunit: leuD.
Step 3: (2R,3S)-3-Isopropylmalate => 4-Methyl-2-oxopentanoate. (2R,3S)-3-Isopropylmalate + NAD+ <=> (2S)-2-Isopropyl-3-oxosuccinate + NADH + H+ (R04426, EC 1.1.1.85). Catalysed by 3-isopropylmalate dehydrogenase: leuB (DVA44_20235). Then: 4-Methyl-2-oxopentanoate + CO2 <=> (2S)-2-Isopropyl-3-oxosuccinate (R01652). Non-enzymatic.

[Reaction sequence 5]
Step 1: Pyruvate + Thiamin diphosphate => 2-(alpha-Hydroxyethyl)thiamine diphosphate. Pyruvate + Thiamin diphosphate <=> 2-(alpha-Hydroxyethyl)thiamine diphosphate + CO2 (R00014, EC 1.2.4.1, 2.2.1.6). Catalysed by pyruvate dehydrogenase E1 component: aceE (DVA44_20030); acetolactate synthase I/II/III large subunit: DVA44_00150, DVA44_04060, DVA44_20215, DVA44_22915; acetolactate synthase I/III small subunit: DVA44_00155, DVA44_20210; acetolactate synthase II small subunit: DVA44_22910.
Step 2: 2-(alpha-Hydroxyethyl)thiamine diphosphate + Enzyme N6-(lipoyl)lysine <=> [Dihydrolipoyllysine-residue acetyltransferase] S-acetyldihydrolipoyllysine + Thiamin diphosphate (R03270, EC 1.2.4.1). Catalysed by pyruvate dehydrogenase E1 component: aceE.
Step 3: [Dihydrolipoyllysine-residue acetyltransferase] S-acetyldihydrolipoyllysine => Acetyl-CoA + Enzyme N6-(dihydrolipoyl)lysine. Acetyl-CoA + Enzyme N6-(dihydrolipoyl)lysine <=> CoA + [Dihydrolipoyllysine-residue acetyltransferase] S-acetyldihydrolipoyllysine (R02569, EC 2.3.1.12). Catalysed by pyruvate dehydrogenase E2 component (dihydrolipoyllysine-residue acetyltransferase): DVA44_20025.
- Alternative to steps 1-3: Pyruvate => Acetyl-CoA. Pyruvate + CoA + NAD+ <=> Acetyl-CoA + CO2 + NADH + H+ (R00209, EC 1.2.1.104). Catalysed by pyruvate dehydrogenase E1 component: aceE; dihydrolipoyl dehydrogenase: lpdA (DVA44_20020); pyruvate dehydrogenase E2 component (dihydrolipoyllysine-residue acetyltransferase): DVA44_20025. Alternatively: 2 Reduced ferredoxin + Acetyl-CoA + CO2 + 2 H+ <=> 2 Oxidized ferredoxin + Pyruvate + CoA (R01196, EC 1.2.7.1). Catalysed by pyruvate-ferredoxin/flavodoxin oxidoreductase: nifJ (DVA44_10800). Alternatively: Pyruvate + CoA + Oxidized flavodoxin <=> Acetyl-CoA + CO2 + Reduced flavodoxin (R10866, EC 1.2.8.1). Catalysed by pyruvate-ferredoxin/flavodoxin oxidoreductase: nifJ.
Step 4: Enzyme N6-(dihydrolipoyl)lysine => Enzyme N6-(lipoyl)lysine. Enzyme N6-(dihydrolipoyl)lysine + NAD+ <=> Enzyme N6-(lipoyl)lysine + NADH + H+ (R07618, EC 1.8.1.4). Catalysed by dihydrolipoyl dehydrogenase: lpdA.

[Reaction sequence 6 (genes listed for only part of it)]
Step 1: L-Aspartate => 4-Phospho-L-aspartate. ATP + L-Aspartate <=> ADP + 4-Phospho-L-aspartate (R00480, EC 2.7.2.4). Catalysed by aspartate kinase: lysC (DVA44_22435).
Step 2: 4-Phospho-L-aspartate => L-Aspartate 4-semialdehyde. L-Aspartate 4-semialdehyde + Orthophosphate + NADP+ <=> 4-Phospho-L-aspartate + NADPH + H+ (R02291, EC 1.2.1.11). Catalysed by aspartate-semialdehyde dehydrogenase: asd (DVA44_01570).
Step 3: L-Aspartate 4-semialdehyde => L-2,4-Diaminobutanoate. L-Glutamate + L-Aspartate 4-semialdehyde <=> 2-Oxoglutarate + L-2,4-Diaminobutanoate (R06977, EC 2.6.1.76). Catalysed by diaminobutyrate-2-oxoglutarate transaminase: DVA44_07660.
Step 4: L-2,4-Diaminobutanoate => N(gamma)-Acetyldiaminobutyrate. Reaction R06978. No gene is listed for this step.
Step 5: N(gamma)-Acetyldiaminobutyrate => Ectoine. Reaction R06979. No gene is listed for this step.

[Reaction sequence 7 (genes listed for only part of it)]
Step 1: Pyruvate => (R)-2-Methylmalate. Reaction R07399. No gene is listed for this step.
Step 2: (R)-2-Methylmalate => 2-Methylmaleate. (R)-2-Methylmalate <=> 2-Methylmaleate + H2O (R03896, EC 4.2.1.35). Catalysed by 3-isopropylmalate/(R)-2-methylmalate dehydratase large subunit: leuC; 3-isopropylmalate/(R)-2-methylmalate dehydratase small subunit: leuD.
Step 3: 2-Methylmaleate => D-erythro-3-Methylmalate. 2-Methylmaleate + H2O <=> D-erythro-3-Methylmalate (R03898, EC 4.2.1.35). Catalysed by 3-isopropylmalate/(R)-2-methylmalate dehydratase large subunit: leuC; 3-isopropylmalate/(R)-2-methylmalate dehydratase small subunit: leuD.
Step 4: D-erythro-3-Methylmalate => 2-Oxobutanoate. 2-Oxobutanoate + CO2 + NADH + H+ <=> D-erythro-3-Methylmalate + NAD+ (R00994, EC 1.1.1.85). Catalysed by 3-isopropylmalate dehydrogenase: leuB.

[Further reactions]
- 2-Oxoglutarate <=> L-Glutamate. L-Alanine + 2-Oxoglutarate <=> Pyruvate + L-Glutamate (R00258, EC 2.6.1.2). Catalysed by alanine-synthesizing transaminase: DVA44_06945.
- Links 2-Oxoglutarate + L-Phenylalanine and L-Glutamate + Phenylpyruvate. L-Phenylalanine + 2-Oxoglutarate <=> Phenylpyruvate + L-Glutamate (R00694, EC 2.6.1.1). Catalysed by aspartate aminotransferase: DVA44_15930.
- Links 2-Oxoglutarate + L-Tyrosine and L-Glutamate + 3-(4-Hydroxyphenyl)pyruvate. L-Tyrosine + 2-Oxoglutarate <=> 3-(4-Hydroxyphenyl)pyruvate + L-Glutamate (R00734, EC 2.6.1.1). Catalysed by aspartate aminotransferase: DVA44_15930.
- 2-Oxoglutarate => Succinyl-CoA. 2-Oxoglutarate + CoA + NAD+ <=> Succinyl-CoA + CO2 + NADH + H+ (R08549, EC 1.2.1.105). Catalysed by 2-oxoglutarate dehydrogenase E1 component: sucA (DVA44_17210); dihydrolipoyl dehydrogenase: lpdA; 2-oxoglutarate dehydrogenase E2 component (dihydrolipoamide succinyltransferase): DVA44_17205.
- 2-Oxoadipate => Glutaryl-CoA. 2-Oxoadipate + CoA + NAD+ <=> Glutaryl-CoA + CO2 + NADH + H+ (R01933, EC 1.2.1.-). Catalysed by dihydrolipoyl dehydrogenase: lpdA; 2-oxoglutarate dehydrogenase E2 component (dihydrolipoamide succinyltransferase): DVA44_17205.
- 2-Oxoadipate <=> L-2-Aminoadipate. L-2-Aminoadipate + 2-Oxoglutarate <=> 2-Oxoadipate + L-Glutamate (R01939, EC 2.6.1.39). Catalysed by 2-aminoadipate transaminase: DVA44_12150.
- 3-Methyl-2-oxobutanoic acid => 2-Methylpropanoyl-CoA. 3-Methyl-2-oxobutanoic acid + CoA + NAD+ <=> 2-Methylpropanoyl-CoA + CO2 + NADH + H+ (R01210, EC 1.2.1.25). Catalysed by dihydrolipoyl dehydrogenase: lpdA.
- 2-Oxobutanoate <=> (S)-2-Aminobutanoate. (S)-2-Aminobutanoate + 2-Oxoglutarate <=> 2-Oxobutanoate + L-Glutamate (R10991, EC 2.6.1.42). Catalysed by branched-chain amino acid aminotransferase: ilvE.
- (S)-3-Methyl-2-oxopentanoic acid => (S)-2-Methylbutanoyl-CoA. (S)-3-Methyl-2-oxopentanoic acid + CoA + NAD+ <=> (S)-2-Methylbutanoyl-CoA + CO2 + NADH + H+ (R03171, EC 1.2.1.25). Catalysed by dihydrolipoyl dehydrogenase: lpdA.
- Oxaloacetate <=> L-Aspartate. L-Aspartate + 2-Oxoglutarate <=> Oxaloacetate + L-Glutamate (R00355, EC 2.6.1.1). Catalysed by aspartate aminotransferase: DVA44_15930.
- alpha-Isopropylmalate => (2R,3S)-3-Isopropylmalate. (2R,3S)-3-Isopropylmalate <=> alpha-Isopropylmalate (R10170, EC 4.2.1.33). Catalysed by 3-isopropylmalate/(R)-2-methylmalate dehydratase large subunit: leuC; 3-isopropylmalate/(R)-2-methylmalate dehydratase small subunit: leuD.
- (2R,3S)-3-Isopropylmalate => 4-Methyl-2-oxopentanoate. (2R,3S)-3-Isopropylmalate + NAD+ <=> 4-Methyl-2-oxopentanoate + CO2 + NADH + H+ (R10052, EC 1.1.1.85). Catalysed by 3-isopropylmalate dehydrogenase: leuB.
- 4-Methyl-2-oxopentanoate <=> L-Leucine. L-Leucine + 2-Oxoglutarate <=> 4-Methyl-2-oxopentanoate + L-Glutamate (R01090, EC 2.6.1.42). Catalysed by branched-chain amino acid aminotransferase: ilvE.
- 4-Methyl-2-oxopentanoate => 3-Methylbutanoyl-CoA. 4-Methyl-2-oxopentanoate + CoA + NAD+ <=> 3-Methylbutanoyl-CoA + CO2 + NADH + H+ (R01651, EC 1.2.1.25). Catalysed by dihydrolipoyl dehydrogenase: lpdA.
- L-Alanine <=> Pyruvate. L-Alanine + Glyoxylate <=> Pyruvate + Glycine (R00369, EC 2.6.1.-). Catalysed by 2-aminoadipate transaminase: DVA44_12150.
- 2-(2'-Methylthio)ethylmalic acid <=> 3-(2'-Methylthio)ethylmalic acid (R08620, EC 4.2.1.170). Catalysed by 3-isopropylmalate/(R)-2-methylmalate dehydratase large subunit: leuC.
- Links 2-Oxo-5-methylthiopentanoic acid and Homomethionine. 2-Oxo-5-methylthiopentanoic acid + L-Amino acid <=> Homomethionine + 2-Oxo acid (R08622, EC 2.6.1.-). Catalysed by branched-chain amino acid aminotransferase: ilvE.
- 2-(3'-Methylthio)propylmalic acid <=> 3-(3'-Methylthio)propylmalic acid (R08624, EC 4.2.1.170). Catalysed by 3-isopropylmalate/(R)-2-methylmalate dehydratase large subunit: leuC.
- Links 2-Oxo-6-methylthiohexanoic acid and Dihomomethionine. 2-Oxo-6-methylthiohexanoic acid + L-Amino acid <=> Dihomomethionine + 2-Oxo acid (R08626, EC 2.6.1.-). Catalysed by branched-chain amino acid aminotransferase: ilvE.
- 2-(4'-Methylthio)butylmalic acid <=> 3-(4'-Methylthio)butylmalic acid (R08628, EC 4.2.1.170). Catalysed by 3-isopropylmalate/(R)-2-methylmalate dehydratase large subunit: leuC.
- 2-(5'-Methylthio)pentylmalic acid <=> 3-(5'-Methylthio)pentylmalic acid (R08634, EC 4.2.1.170). Catalysed by 3-isopropylmalate/(R)-2-methylmalate dehydratase large subunit: leuC.
- 2-(6'-Methylthio)hexylmalic acid <=> 3-(6'-Methylthio)hexylmalic acid (R08641, EC 4.2.1.170). Catalysed by 3-isopropylmalate/(R)-2-methylmalate dehydratase large subunit: leuC.
- 2-(7'-Methylthio)heptylmalic acid <=> 3-(7'-Methylthio)heptylmalic acid (R08645, EC 4.2.1.170). Catalysed by 3-isopropylmalate/(R)-2-methylmalate dehydratase large subunit: leuC.

Name of this pathway: 2-Oxocarboxylic acid metabolism - Leclercia sp. W17
KEGG pathway lee01210
Class: Pathway map

2-Oxocarboxylic acids, also called 2-oxo acids and alpha-keto acids, are the most elementary set of metabolites that includes pyruvate (2-oxopropanoate), 2-oxobutanoate, oxaloacetate (2-oxosuccinate) and 2-oxoglutarate. This diagram illustrates the architecture of chain extension and modification reaction modules for 2-oxocarboxylic acids. The chain extension module RM001 is a tricarboxylic pathway where acetyl-CoA derived carbon is used to extend the chain length by one. The chain modification modules RM002 (including RM032) and RM033, together with a reductive amination step (RC00006 or RC00036), generate basic and branched-chain amino acids, respectively. The modification module RM030 is used in the biosynthesis of glucosinolates, a class of plant secondary metabolites, for conversion to oxime followed by addition of thio-glucose moiety. Furthermore, the chain extension from 2-oxoadipate to 2-oxosuberate is followed by coenzyme B biosynthesis in methonogenic archaea.

[Modules complete in this genome]
- Valine/isoleucine biosynthesis, pyruvate => valine / 2-oxobutanoate => isoleucine (M00019)
- Ornithine biosynthesis, glutamate => ornithine (M00028)
- Citrate cycle, first carbon oxidation, oxaloacetate => 2-oxoglutarate (M00010)
- Citrate cycle, second carbon oxidation, 2-oxoglutarate => oxaloacetate (M00011)
- Leucine biosynthesis, 2-oxoisovalerate => 2-oxoisocaproate (M00432)
- Pyruvate oxidation, pyruvate => acetyl-CoA (M00307)

[Related pathways]
- Citrate cycle (TCA cycle); Arginine biosynthesis; Alanine, aspartate and glutamate metabolism; Glycine, serine and threonine metabolism; Cysteine and methionine metabolism; Valine, leucine and isoleucine biosynthesis; Lysine biosynthesis; Lysine degradation; Pyruvate metabolism; Propanoate metabolism; Methane metabolism
